Cardiolipin Biosynthesis CL(10:0/15:0/i-17:0/i-17:0) (SMP0178064, PW179756)

Organism: Homo sapiens
Category: Metabolic

Description:
Cardiolipin (CL) is an important component of the inner mitochondrial membrane where it constitutes about 20% of the total lipid composition. It is essential for the optimal function of numerous enzymes that are involved in mitochondrial energy metabolism (Wikipedia). Cardiolipin biosynthesis occurs mainly in the mitochondria, but there also exists an alternative synthesis route for CDP-diacylglycerol that takes place in the endoplasmic reticulum. This second route may supplement this pathway. All membrane-localized enzymes are coloured dark green in the image. First, dihydroxyacetone phosphate (or glycerone phosphate) from glycolysis is used by the cytosolic enzyme glycerol-3-phosphate dehydrogenase [NAD(+)] to synthesize sn-glycerol 3-phosphate. Second, the mitochondrial outer membrane enzyme glycerol-3-phosphate acyltransferase esterifies an acyl-group to the sn-1 position of sn-glycerol 3-phosphate to form 1-acyl-sn-glycerol 3-phosphate (lysophosphatidic acid or LPA). Third, the enzyme 1-acyl-sn-glycerol-3-phosphate acyltransferase converts LPA into phosphatidic acid (PA or 1,2-diacyl-sn-glycerol 3-phosphate) by esterifying an acyl-group to the sn-2 position of the glycerol backbone. PA is then transferred to the inner mitochondrial membrane to continue cardiolipin synthesis. Fourth, magnesium-dependent phosphatidate cytidylyltransferase catalyzes the conversion of PA into CDP-diacylglycerol. Fifth, CDP-diacylglycerol--glycerol-3-phosphate 3-phosphatidyltransferase synthesizes phosphatidylglycerophosphate (PGP). Sixth, phosphatidylglycerophosphatase and protein-tyrosine phosphatase dephosphorylates PGP to form phosphatidylglycerol (PG). Last, cardiolipin synthase catalyzes the synthesis of cardiolipin by transferring a phosphatidyl group from a second CDP-diacylglycerol to PG. It requires a divalent metal cation cofactor.

Proteins:
Glycerol-3-phosphate dehydrogenase [NAD(+)], cytoplasmic (GPD1, P21695); 1-Acyl-sn-glycerol-3-phosphate acyltransferase epsilon (AGPAT5, Q9NUQ2); Phosphatidate cytidylyltransferase 2 (CDS2, O95674); CDP-diacylglycerol--glycerol-3-phosphate 3-phosphatidyltransferase, mitochondrial (PGS1, Q32NB8); Phosphatidylglycerophosphatase and protein-tyrosine phosphatase 1 (PTPMT1, Q8WUK0); Cardiolipin synthase (CRLS1, Q9UJA2); Glycerol-3-phosphate acyltransferase

Genes in the diagram:
GPAM

Metabolites:
CDP-DG(10:0/15:0); CDP-DG(i-17:0/i-17:0); Coenzyme A; Cytidine monophosphate; Cytidine triphosphate; Decanoyl-CoA; Dihydroxyacetone phosphate; Glycerol 3-phosphate; Hydrogen Ion; LysoPA(10:0/0:0); NAD; NADH; PA(10:0/15:0); Pentadecanoyl-CoA; PG(16:0/16:0); PGP(10:0/15:0); Phosphate; Pyrophosphate; Water

Reactions among these elements:
1. Dihydroxyacetone phosphate + NADH => Glycerol 3-phosphate + NAD; catalyst: Glycerol-3-phosphate dehydrogenase [NAD(+)], cytoplasmic (GPD1)
2. Decanoyl-CoA + Glycerol 3-phosphate => Coenzyme A + LysoPA(10:0/0:0); catalyst: Glycerol-3-phosphate acyltransferase (GPAM), glycerol-3-phosphate acyltransferase
3. LysoPA(10:0/0:0) + Pentadecanoyl-CoA => Coenzyme A + PA(10:0/15:0); catalyst: 1-Acyl-sn-glycerol-3-phosphate acyltransferase epsilon

References:
PMID 16678169, PMID 21173190, PMID 22409430, PMID 16460752, PMID 24549054, PMID 7772607, PMID 14702039, PMID 17974005